# Aminoacyl-tRNA biosynthesis - Rathayibacter toxicus 70137
KEGG pathway rtx00970
Organism: Rathayibacter toxicus 70137 (Prokaryotes > Bacteria > Actinomycetota > Rathayibacter)
The steps and any description are KEGG's general ones. This genome's genes are matched to them by orthology.
Class: Genetic Information Processing > Translation

Reactions
- L-Tyrosine => L-Tyrosyl-tRNA(Tyr). ATP + L-Tyrosine + tRNA(Tyr) <=> AMP + Diphosphate + L-Tyrosyl-tRNA(Tyr) (R02918, EC 6.1.1.1). Catalysed by tyrosyl-tRNA synthetase: TI83_04640.
- L-Alanine => L-Alanyl-tRNA. ATP + L-Alanine + tRNA(Ala) <=> AMP + Diphosphate + L-Alanyl-tRNA (R03038, EC 6.1.1.7). Catalysed by alanyl-tRNA synthetase: TI83_07200.
- L-Arginine => L-Arginyl-tRNA(Arg). ATP + L-Arginine + tRNA(Arg) <=> AMP + Diphosphate + L-Arginyl-tRNA(Arg) (R03646, EC 6.1.1.19). Catalysed by arginyl-tRNA synthetase: TI83_08030.
- L-Asparaginyl-tRNA(Asn) => L-Aspartyl-tRNA(Asn). L-Asparaginyl-tRNA(Asn) + L-Glutamate + Orthophosphate + ADP <=> L-Aspartyl-tRNA(Asn) + L-Glutamine + ATP + H2O (R04212, EC 6.3.5.6). Catalysed by aspartyl-tRNA(Asn)/glutamyl-tRNA(Gln) amidotransferase subunit A: TI83_05780; aspartyl-tRNA(Asn)/glutamyl-tRNA(Gln) amidotransferase subunit B: TI83_05785; aspartyl-tRNA(Asn)/glutamyl-tRNA(Gln) amidotransferase subunit C: TI83_05775.
- L-Cysteine => L-Cysteinyl-tRNA(Cys). ATP + L-Cysteine + tRNA(Cys) <=> AMP + Diphosphate + L-Cysteinyl-tRNA(Cys) (R03650, EC 6.1.1.16). Catalysed by cysteinyl-tRNA synthetase: TI83_03305.
- Glutaminyl-tRNA => L-Glutamyl-tRNA(Gln). Glutaminyl-tRNA + L-Glutamate + Orthophosphate + ADP <=> L-Glutamyl-tRNA(Gln) + L-Glutamine + ATP + H2O (R03905, EC 6.3.5.7). Catalysed by aspartyl-tRNA(Asn)/glutamyl-tRNA(Gln) amidotransferase subunit A: TI83_05780; aspartyl-tRNA(Asn)/glutamyl-tRNA(Gln) amidotransferase subunit B: TI83_05785; aspartyl-tRNA(Asn)/glutamyl-tRNA(Gln) amidotransferase subunit C: TI83_05775.
- Glycine => Glycyl-tRNA(Gly). ATP + Glycine + tRNA(Gly) <=> AMP + Diphosphate + Glycyl-tRNA(Gly) (R03654, EC 6.1.1.14). Catalysed by glycyl-tRNA synthetase: TI83_01955.
- L-Histidine => L-Histidyl-tRNA(His). ATP + L-Histidine + tRNA(His) <=> AMP + Diphosphate + L-Histidyl-tRNA(His) (R03655, EC 6.1.1.21). Catalysed by histidyl-tRNA synthetase: TI83_03735.
- L-Leucine => L-Leucyl-tRNA. ATP + L-Leucine + tRNA(Leu) <=> AMP + Diphosphate + L-Leucyl-tRNA (R03657, EC 6.1.1.4). Catalysed by leucyl-tRNA synthetase: TI83_07440.
- L-Lysine => L-Lysyl-tRNA. ATP + L-Lysine + tRNA(Lys) <=> AMP + Diphosphate + L-Lysyl-tRNA (R03658, EC 6.1.1.6). Catalysed by lysyl-tRNA synthetase, class II: TI83_10365.
- L-Methionine => L-Methionyl-tRNA. ATP + L-Methionine + tRNA(Met) <=> AMP + Diphosphate + L-Methionyl-tRNA (R03659, EC 6.1.1.10). Catalysed by methionyl-tRNA synthetase: TI83_03655.
- L-Methionyl-tRNA + 10-Formyltetrahydrofolate <=> Tetrahydrofolate + N-Formylmethionyl-tRNA (R03940, EC 2.1.2.9). Catalysed by methionyl-tRNA formyltransferase: TI83_07025.
- L-Phenylalanine => L-Phenylalanyl-tRNA(Phe). ATP + L-Phenylalanine + tRNA(Phe) <=> AMP + Diphosphate + L-Phenylalanyl-tRNA(Phe) (R03660, EC 6.1.1.20). Catalysed by phenylalanyl-tRNA synthetase alpha chain: TI83_04590; phenylalanyl-tRNA synthetase beta chain: TI83_04595.
- L-Proline => L-Prolyl-tRNA(Pro). ATP + L-Proline + tRNA(Pro) <=> AMP + Diphosphate + L-Prolyl-tRNA(Pro) (R03661, EC 6.1.1.15). Catalysed by prolyl-tRNA synthetase: TI83_07810.
- L-Serine => L-Seryl-tRNA(Ser). ATP + L-Serine + tRNA(Ser) <=> AMP + Diphosphate + L-Seryl-tRNA(Ser) (R03662, EC 6.1.1.11). Catalysed by seryl-tRNA synthetase: TI83_02455.
- L-Threonine => L-Threonyl-tRNA(Thr). ATP + L-Threonine + tRNA(Thr) <=> AMP + Diphosphate + L-Threonyl-tRNA(Thr) (R03663, EC 6.1.1.3). Catalysed by threonyl-tRNA synthetase: thrS (TI83_07315).
- L-Tryptophan => L-Tryptophanyl-tRNA(Trp). ATP + L-Tryptophan + tRNA(Trp) <=> AMP + Diphosphate + L-Tryptophanyl-tRNA(Trp) (R03664, EC 6.1.1.2). Catalysed by tryptophanyl-tRNA synthetase: TI83_09065.
- L-Valine => L-Valyl-tRNA(Val). ATP + L-Valine + tRNA(Val) <=> AMP + Diphosphate + L-Valyl-tRNA(Val) (R03665, EC 6.1.1.9). Catalysed by valyl-tRNA synthetase: valS (TI83_06070).
- L-Glutamate => L-Glutamyl-tRNA(Glu). tRNA(Glu) + L-Glutamate + ATP <=> L-Glutamyl-tRNA(Glu) + Diphosphate + AMP (R05578, EC 6.1.1.17). Catalysed by glutamyl-tRNA synthetase: TI83_04290.
- L-Serine => L-Seryl-tRNA(Sec). ATP + L-Serine + tRNA(Sec) <=> AMP + Diphosphate + L-Seryl-tRNA(Sec) (R08218, EC 6.1.1.11). Catalysed by seryl-tRNA synthetase: TI83_02455.

Other genes on the map
- TI83_06150: tRNA-Ala [K14218]
- TI83_00885: tRNA-Ala [K14218]
- TI83_03545: tRNA-Ala [K14218]
- TI83_03435: tRNA-Arg [K14219]
- TI83_05860: tRNA-Arg [K14219]
- TI83_08040: tRNA-Arg [K14219]
- TI83_10250: tRNA-Arg [K14219]
- TI83_05305: tRNA-Asn [K14220]
- TI83_10465: tRNA-Asp [K14221]
- TI83_05160: tRNA-Cys [K14222]
- TI83_03695: tRNA-Gln [K14223]
- TI83_04300: tRNA-Gln [K14223]
- TI83_07630: tRNA-Glu [K14224]
- TI83_10460: tRNA-Glu [K14224]
- TI83_05155: tRNA-Gly [K14225]
- TI83_01880: tRNA-Gly [K14225]
- TI83_06035: tRNA-Gly [K14225]
- TI83_05845: tRNA-His [K14226]
- TI83_00890: tRNA-Ile [K14227]
- TI83_03765: tRNA-Leu [K14228]
- TI83_00805: tRNA-Leu [K14228]
- TI83_04025: tRNA-Leu [K14228]
- TI83_06485: tRNA-Leu [K14228]
- TI83_06860: tRNA-Leu [K14228]
- TI83_03185: tRNA-Lys [K14229]
- TI83_04065: tRNA-Lys [K14229]
- TI83_03950: tRNA-Met [K14230]
- TI83_05330: tRNA-Met [K14230]
- TI83_09785: tRNA-Met [K14230]
- TI83_10470: tRNA-Phe [K14231]
- TI83_04730: tRNA-Pro [K14232]
- TI83_09395: tRNA-Pro [K14232]
- TI83_06040: tRNA-Pro [K14232]
- TI83_02505: tRNA-Ser [K14233]
- TI83_09470: tRNA-Ser [K14233]
- TI83_10310: tRNA-Ser [K14233]
- TI83_02465: tRNA-Ser [K14233]
- TI83_03330: tRNA-Thr [K14234]
- TI83_09790: tRNA-Thr [K14234]
- TI83_09315: tRNA-Thr [K14234]
- TI83_09745: tRNA-Trp [K14235]
- TI83_09840: tRNA-Tyr [K14236]
- TI83_05165: tRNA-Val [K14237]
- TI83_05150: tRNA-Val [K14237]
- TI83_05425: tRNA-Val [K14237]
